ecMouseGEM (ecModels, model): Fatty acid elongation (odd-chain)
Organism: an organism that the file does not name
52 reactions and 15 genes.

1. (arm)
   H+ + heptadecanoyl-CoA + malonyl-CoA => pmet_MA-R02259  (cytosol)
   Genes: Elovl1 or Elovl2 or Elovl3 or Elovl4 or Elovl5 or Elovl6 or Elovl7

2. (No1)
   0.00010288 prot_Q9JLJ5 + pmet_MA-R02259 => 3-oxononadecanoyl-CoA + CO2 + CoA  (cytosol)
   Genes: Elovl1

3. (No1)
   3-oxononadecanoyl-CoA + H+ + NADPH + 6.6138e-05 prot_O70503 => 3-hydroxynonadecanoyl-CoA + NADP+  (cytosol)
   Genes: Hsd17b12

4. (arm)
   3-hydroxynonadecanoyl-CoA => pmet_MA-R02261  (cytosol)
   Genes: Hacd1 or Hacd2 or Hacd3 or Hacd4 or Higd2a

5. (No1)
   2.9551e-10 prot_Q9QY80 + pmet_MA-R02261 => (2E)-nonadecenoyl-CoA + H2O  (cytosol)
   Genes: Hacd1

6. (arm)
   (2E)-nonadecenoyl-CoA + H+ + NADPH => pmet_MA-R02262  (cytosol)
   Genes: Tecr or Tecrl

7. (No1)
   0.0017361 prot_Q9CY27 + pmet_MA-R02262 => NADP+ + nonadecanoyl-CoA  (cytosol)
   Genes: Tecr

8. (arm)
   H+ + malonyl-CoA + nonadecanoyl-CoA => pmet_MA-R02263  (cytosol)
   Genes: Elovl1 or Elovl2 or Elovl3 or Elovl4 or Elovl5 or Elovl6 or Elovl7

9. (No1)
   0.00010288 prot_Q9JLJ5 + pmet_MA-R02263 => 3-oxoheneicosanoyl-CoA + CO2 + CoA  (cytosol)
   Genes: Elovl1

10. (No1)
   3-oxoheneicosanoyl-CoA + H+ + NADPH + 6.6138e-05 prot_O70503 => 3-hydroxyheneicosanoyl-CoA + NADP+  (cytosol)
   Genes: Hsd17b12

11. (arm)
   3-hydroxyheneicosanoyl-CoA => pmet_MA-R02265  (cytosol)
   Genes: Hacd1 or Hacd2 or Hacd3 or Hacd4 or Higd2a

12. (No1)
   2.9551e-10 prot_Q9QY80 + pmet_MA-R02265 => (2E)-heneicosenoyl-CoA + H2O  (cytosol)
   Genes: Hacd1

13. (arm)
   (2E)-heneicosenoyl-CoA + H+ + NADPH => pmet_MA-R02266  (cytosol)
   Genes: Tecr or Tecrl

14. (No1)
   0.0017361 prot_Q9CY27 + pmet_MA-R02266 => heneicosanoyl-CoA + NADP+  (cytosol)
   Genes: Tecr

15. (arm)
   H+ + heneicosanoyl-CoA + malonyl-CoA => pmet_MA-R02267  (cytosol)
   Genes: Elovl1 or Elovl2 or Elovl3 or Elovl4 or Elovl5 or Elovl6 or Elovl7

16. (No1)
   0.00010288 prot_Q9JLJ5 + pmet_MA-R02267 => 3-oxotricosanoyl-CoA + CO2 + CoA  (cytosol)
   Genes: Elovl1

17. (No1)
   3-oxotricosanoyl-CoA + H+ + NADPH + 6.6138e-05 prot_O70503 => 3-hydroxytricosanoyl-CoA + NADP+  (cytosol)
   Genes: Hsd17b12

18. (arm)
   3-hydroxytricosanoyl-CoA => pmet_MA-R02269  (cytosol)
   Genes: Hacd1 or Hacd2 or Hacd3 or Hacd4 or Higd2a

19. (No1)
   2.9551e-10 prot_Q9QY80 + pmet_MA-R02269 => (2E)-tricosenoyl-CoA + H2O  (cytosol)
   Genes: Hacd1

20. (No1)
   (2E)-tricosenoyl-CoA + H+ + NADPH + 0.0017361 prot_Q9CY27 => NADP+ + tricosanoyl-CoA  (cytosol)
   Genes: Tecr

21. (No2)
   2.9551e-10 prot_Q9D3B1 + pmet_MA-R02269 => (2E)-tricosenoyl-CoA + H2O  (cytosol)
   Genes: Hacd2

22. (No3)
   2.9551e-10 prot_Q8K2C9 + pmet_MA-R02269 => (2E)-tricosenoyl-CoA + H2O  (cytosol)
   Genes: Hacd3

23. (No4)
   2.9551e-10 prot_A2AKM2 + pmet_MA-R02269 => (2E)-tricosenoyl-CoA + H2O  (cytosol)
   Genes: Hacd4

24. (No5)
   2.9551e-10 prot_Q9CQJ1 + pmet_MA-R02269 => (2E)-tricosenoyl-CoA + H2O  (cytosol)
   Genes: Higd2a

25. (No2)
   0.00010288 prot_Q9JLJ4 + pmet_MA-R02267 => 3-oxotricosanoyl-CoA + CO2 + CoA  (cytosol)
   Genes: Elovl2

26. (No3)
   0.00010288 prot_O35949 + pmet_MA-R02267 => 3-oxotricosanoyl-CoA + CO2 + CoA  (cytosol)
   Genes: Elovl3

27. (No4)
   0.00010288 prot_Q9EQC4 + pmet_MA-R02267 => 3-oxotricosanoyl-CoA + CO2 + CoA  (cytosol)
   Genes: Elovl4

28. (No5)
   0.00010288 prot_Q8BHI7 + pmet_MA-R02267 => 3-oxotricosanoyl-CoA + CO2 + CoA  (cytosol)
   Genes: Elovl5

29. (No6)
   0.00010288 prot_Q920L5 + pmet_MA-R02267 => 3-oxotricosanoyl-CoA + CO2 + CoA  (cytosol)
   Genes: Elovl6

30. (No7)
   0.00010288 prot_Q9D2Y9 + pmet_MA-R02267 => 3-oxotricosanoyl-CoA + CO2 + CoA  (cytosol)
   Genes: Elovl7

31. (No2)
   0.0017361 prot_Q8BFZ1 + pmet_MA-R02266 => heneicosanoyl-CoA + NADP+  (cytosol)
   Genes: Tecrl

32. (No2)
   2.9551e-10 prot_Q9D3B1 + pmet_MA-R02265 => (2E)-heneicosenoyl-CoA + H2O  (cytosol)
   Genes: Hacd2

33. (No3)
   2.9551e-10 prot_Q8K2C9 + pmet_MA-R02265 => (2E)-heneicosenoyl-CoA + H2O  (cytosol)
   Genes: Hacd3

34. (No4)
   2.9551e-10 prot_A2AKM2 + pmet_MA-R02265 => (2E)-heneicosenoyl-CoA + H2O  (cytosol)
   Genes: Hacd4

35. (No5)
   2.9551e-10 prot_Q9CQJ1 + pmet_MA-R02265 => (2E)-heneicosenoyl-CoA + H2O  (cytosol)
   Genes: Higd2a

36. (No2)
   0.00010288 prot_Q9JLJ4 + pmet_MA-R02263 => 3-oxoheneicosanoyl-CoA + CO2 + CoA  (cytosol)
   Genes: Elovl2

37. (No3)
   0.00010288 prot_O35949 + pmet_MA-R02263 => 3-oxoheneicosanoyl-CoA + CO2 + CoA  (cytosol)
   Genes: Elovl3

38. (No4)
   0.00010288 prot_Q9EQC4 + pmet_MA-R02263 => 3-oxoheneicosanoyl-CoA + CO2 + CoA  (cytosol)
   Genes: Elovl4

39. (No5)
   0.00010288 prot_Q8BHI7 + pmet_MA-R02263 => 3-oxoheneicosanoyl-CoA + CO2 + CoA  (cytosol)
   Genes: Elovl5

40. (No6)
   0.00010288 prot_Q920L5 + pmet_MA-R02263 => 3-oxoheneicosanoyl-CoA + CO2 + CoA  (cytosol)
   Genes: Elovl6

41. (No7)
   0.00010288 prot_Q9D2Y9 + pmet_MA-R02263 => 3-oxoheneicosanoyl-CoA + CO2 + CoA  (cytosol)
   Genes: Elovl7

42. (No2)
   0.0017361 prot_Q8BFZ1 + pmet_MA-R02262 => NADP+ + nonadecanoyl-CoA  (cytosol)
   Genes: Tecrl

43. (No2)
   2.9551e-10 prot_Q9D3B1 + pmet_MA-R02261 => (2E)-nonadecenoyl-CoA + H2O  (cytosol)
   Genes: Hacd2

44. (No3)
   2.9551e-10 prot_Q8K2C9 + pmet_MA-R02261 => (2E)-nonadecenoyl-CoA + H2O  (cytosol)
   Genes: Hacd3

45. (No4)
   2.9551e-10 prot_A2AKM2 + pmet_MA-R02261 => (2E)-nonadecenoyl-CoA + H2O  (cytosol)
   Genes: Hacd4

46. (No5)
   2.9551e-10 prot_Q9CQJ1 + pmet_MA-R02261 => (2E)-nonadecenoyl-CoA + H2O  (cytosol)
   Genes: Higd2a

47. (No2)
   0.00010288 prot_Q9JLJ4 + pmet_MA-R02259 => 3-oxononadecanoyl-CoA + CO2 + CoA  (cytosol)
   Genes: Elovl2

48. (No3)
   0.00010288 prot_O35949 + pmet_MA-R02259 => 3-oxononadecanoyl-CoA + CO2 + CoA  (cytosol)
   Genes: Elovl3

49. (No4)
   0.00010288 prot_Q9EQC4 + pmet_MA-R02259 => 3-oxononadecanoyl-CoA + CO2 + CoA  (cytosol)
   Genes: Elovl4

50. (No5)
   0.00010288 prot_Q8BHI7 + pmet_MA-R02259 => 3-oxononadecanoyl-CoA + CO2 + CoA  (cytosol)
   Genes: Elovl5

51. (No6)
   0.00010288 prot_Q920L5 + pmet_MA-R02259 => 3-oxononadecanoyl-CoA + CO2 + CoA  (cytosol)
   Genes: Elovl6

52. (No7)
   0.00010288 prot_Q9D2Y9 + pmet_MA-R02259 => 3-oxononadecanoyl-CoA + CO2 + CoA  (cytosol)
   Genes: Elovl7